One subsystem of Fusobacterium_mortiferum (ChildrenGutMicrobialGEMs), a genome-scale metabolic model of Fusobacterium mortiferum: 4 reactions.

1. sn-Glycero-3-phosphoethanolamine glycerophosphohydrolase, EC 3.1.4.2
   H2O + Glycerophosphoethanolamine => Glycerol-3-phosphate + Aminoethanol  (cytosol)
   KEGG R01470

2. sn-Glycerol-3-phosphate:NADP+ 2-oxidoreductase, EC 1.1.1.261
   NADP + Glycerol-3-phosphate <=> H+ + NADPH + Glycerone-phosphate  (cytosol)
   KEGG R00844

3. sn-Glycerol-3-phosphate:NAD+ 2-oxidoreductase, EC 1.1.1.261
   NAD + Glycerol-3-phosphate <=> H+ + NADH + Glycerone-phosphate  (cytosol)
   KEGG R00842

4. sn-Glycero-3-phosphocholine glycerophosphohydrolase, EC 3.1.4.2
   H2O + Glycerophosphocholine => Glycerol-3-phosphate + Choline  (cytosol)
   KEGG R01030

Subsystem: Glycerophospholipid metabolism